SRR9205976.asm1 (Gibbons-Lab/2021_microbiome_course_data): Anaplerotic Reactions
Organism: an organism or community that the file does not name
5 reactions and 5 genes.
The model file names no subsystems; reactions are grouped by the subsystem or pathway that their identifiers have in BiGG, VMH, KEGG or MetaCyc, so a group may be only a fragment of its pathway.

reaction | equation | compartment | EC | gene rule | PMID
Malic enzyme (NAD) | L-Malate + Nicotinamide adenine dinucleotide => CO2 + Nicotinamide adenine dinucleotide - reduced + Pyruvate | cytosol | 1.1.1.38, 1.1.1.39 | k141_23_45 | -
Malic enzyme (NADP) | L-Malate + Nicotinamide adenine dinucleotide phosphate => CO2 + Nicotinamide adenine dinucleotide phosphate - reduced + Pyruvate | cytosol | 1.1.1.40 | k141_23_45 | -
Inorganic diphosphatase | H2O + Diphosphate => H+ + 2 Phosphate | cytosol | 3.6.1.1 | k141_26_46 or k141_38_300 or k141_60_63 | -
Inorganic triphosphatase | H2O + Inorganic triphosphate => H+ + Phosphate + Diphosphate | cytosol | 3.6.1.25 | k141_38_300 | -
Phosphoenolpyruvate carboxykinase | ATP + Oxaloacetate => ADP + CO2 + Phosphoenolpyruvate | cytosol | 4.1.1.49 | k141_25_154 | -

Genes: k141_23_45, k141_26_46, k141_38_300, k141_60_63, k141_25_154